One subsystem of Achromobacter xylosoxidans GCF_002192695.1 (cristalzucsd/Achromobacter_xylosoxidans), a genome-scale metabolic model of Achromobacter xylosoxidans: 29 reactions and 10 genes.
The model file names no subsystems; reactions are grouped by the subsystem or pathway that their identifiers have in BiGG, VMH, KEGG or MetaCyc, so a group may be only a fragment of its pathway.

reaction | equation | compartment | EC | gene rule | PMID
Inosine transport via diffusion (extracellular to periplasm) | Inosine [extracellular] <=> Inosine [periplasm] | several | - | G_WP_088141775__46__1 | -
Fatty acid (dodecanoate) transport via facilitated irreversible diffusion (extracellular to periplasm) | Dodecanoate (n-C12:0) [extracellular] => Dodecanoate (n-C12:0) [periplasm] | several | - | G_WP_088141721__46__1 | -
Tetradecanoate transport via facilitated irreversible diffusion (extracellular to periplasm) | Tetradecanoate (n-C14:0) [extracellular] => Tetradecanoate (n-C14:0) [periplasm] | several | - | G_WP_088141721__46__1 | -
Hexadecanoate transport via facilitated irreversible diffusion (extracellular to periplasm) | Hexadecanoate (n-C16:0) [extracellular] => Hexadecanoate (n-C16:0) [periplasm] | several | - | G_WP_088141721__46__1 | -
Octadecanoate transport via facilitated irreversible diffusion (extracellular to periplasm) | Octadecanoate (n-C18:0) [extracellular] => Octadecanoate (n-C18:0) [periplasm] | several | - | G_WP_088141721__46__1 | -
Octadecenoate (n-C18:1) transport via facilitated irreversible diffusion (extracellular to periplasm) | Octadecenoate (n-C18:1) [extracellular] => Octadecenoate (n-C18:1) [periplasm] | several | - | G_WP_088141721__46__1 | -
Tetradecenoate transport via facilitated irreversible diffusion (extracellular to periplasm) | Tetradecenoate (n-C14:1) [extracellular] => Tetradecenoate (n-C14:1) [periplasm] | several | - | G_WP_088141721__46__1 | -
Hexadecenoate transport via facilitated irreversible diffusion (extracellular to periplasm) | Hexadecenoate (n-C16:1) [extracellular] => Hexadecenoate (n-C16:1) [periplasm] | several | - | G_WP_088141721__46__1 | -
1-O-methyl-Beta-D-glucuronate via diffusion (extracellular) | 1-O-methyl-Beta-D-glucuronate [extracellular] <=> 1-O-methyl-Beta-D-glucuronate [periplasm] | several | - | - | -
Glucose transport via diffusion (extracellular to periplasm) | D-Glucose [extracellular] <=> D-Glucose [periplasm] | several | - | - | -
Ferric-dicitrate transport via ton system (extracellular) | H+ [periplasm] + Fe(III)dicitrate [extracellular] => H+ [cytoplasm] + Fe(III)dicitrate [periplasm] | several | - | G_WP_054458511__46__1 | -
Chloramphenicol transport via TolC system | H+ [periplasm] + Chloramphenicol [periplasm] => H+ [cytoplasm] + Chloramphenicol [extracellular] | several | - | G_WP_373557774__46__1 and G_WP_088138172__46__1 and G_WP_088140074__46__1 | -
Fusidic acid transport via TolC system | Fusidic acid [periplasm] + H+ [periplasm] => H+ [cytoplasm] + Fusidic acid [extracellular] | several | - | G_WP_373557774__46__1 and G_WP_088138172__46__1 and G_WP_088140074__46__1 | -
Minocycline transport via TolC system | H+ [periplasm] + Minocycline [periplasm] => H+ [cytoplasm] + Minocycline [extracellular] | several | - | G_WP_373557774__46__1 and G_WP_088138172__46__1 and G_WP_088140074__46__1 | -
Doxorubicin transport via TolC system | H+ [periplasm] + Doxorubicin [periplasm] => H+ [cytoplasm] + Doxorubicin [extracellular] | several | - | G_WP_373557774__46__1 and G_WP_088138172__46__1 and G_WP_088140074__46__1 | -
Tetracycline transport via TolC system | H+ [periplasm] + Tetracycline [periplasm] => H+ [cytoplasm] + Tetracycline [extracellular] | several | - | G_WP_373557774__46__1 and G_WP_088138172__46__1 and G_WP_088140074__46__1 | -
Fe-enterobactin transport via ton system (extracellular) | Fe-enterobactin [extracellular] + H+ [periplasm] => H+ [cytoplasm] + Fe-enterobactin [periplasm] | several | - | G_WP_088141216__46__1 and G_WP_054458511__46__1 and G_WP_088139398__46__1 | -
Adenosylcobalimin transport via ton system (extermal) | Adenosylcobalamin [extracellular] + H+ [periplasm] => H+ [cytoplasm] + Adenosylcobalamin [periplasm] | several | - | G_WP_054458511__46__1 and G_WP_088139398__46__1 | -
Cobinamide transport via ton system (extermal) | H+ [periplasm] + Cobinamide [extracellular] => H+ [cytoplasm] + Cobinamide [periplasm] | several | - | G_WP_054458511__46__1 and G_WP_088139398__46__1 | -
Cob(1)alamin transport via ton system (extermal) | H+ [periplasm] + Cob(I)alamin [extracellular] => H+ [cytoplasm] + Cob(I)alamin [periplasm] | several | - | G_WP_054458511__46__1 and G_WP_088139398__46__1 | -
Ferric 2,3-dihydroxybenzoylserine transport via ton system (extracellular) | H+ [periplasm] + Ferric 2,3-dihydroxybenzoylserine [extracellular] => H+ [cytoplasm] + Ferric 2,3-dihydroxybenzoylserine [periplasm] | several | - | G_WP_088139398__46__1 and G_WP_088137992__46__1 | -
Coprogen transport via ton system (extracellular) | H+ [periplasm] + Coprogen [extracellular] => H+ [cytoplasm] + Coprogen [periplasm] | several | - | G_WP_054458511__46__1 and G_WP_088139398__46__1 | -
Ferroxamine transport via ton system (extracellular) | H+ [periplasm] + Generic ferrioxamine-Fe-III [extracellular] => H+ [cytoplasm] + Generic ferrioxamine-Fe-III [periplasm] | several | - | G_WP_088139121__46__1 and G_WP_054458511__46__1 | -
Fe(III)hydroxamine transport via ton system (extracellular) | H+ [periplasm] + Fe(III)hydroxamate [extracellular] => H+ [cytoplasm] + Fe(III)hydroxamate [periplasm] | several | - | G_WP_088139121__46__1 and G_WP_054458511__46__1 and G_WP_088139398__46__1 | -
Ferrichrome transport via ton system (extracellular) | H+ [periplasm] + Ferrichrome [extracellular] => H+ [cytoplasm] + Ferrichrome [periplasm] | several | - | G_WP_088139398__46__1 and G_WP_054458511__46__1 and G_WP_088139121__46__1 | -
Rifampin transport via diffusion (extracellular to periplasm) | Rifampin [extracellular] <=> Rifampin [periplasm] | several | - | none (spontaneous) | -
Rifampin transport via TolC system | H+ [periplasm] + Rifampin [periplasm] => H+ [cytoplasm] + Rifampin [extracellular] | several | - | G_WP_373557774__46__1 and G_WP_088138172__46__1 and G_WP_088140074__46__1 | -
Novobiocin transport via diffusion (extracellular to periplasm) | Novobiocin [extracellular] <=> Novobiocin [periplasm] | several | - | none (spontaneous) | -
Novobiocin transport via TolC system | Novobiocin [periplasm] + H+ [periplasm] => Novobiocin [extracellular] + H+ [cytoplasm] | several | - | G_WP_373557774__46__1 and G_WP_088138172__46__1 and G_WP_088140074__46__1 | -

Genes: G_WP_088141775__46__1, G_WP_088141721__46__1, G_WP_054458511__46__1, G_WP_373557774__46__1, G_WP_088138172__46__1, G_WP_088140074__46__1, G_WP_088141216__46__1, G_WP_088139398__46__1, G_WP_088137992__46__1, G_WP_088139121__46__1

Subsystem: Transport, Outer Membrane